One subsystem of SRR9275069.asm1 (Gibbons-Lab/2021_microbiome_course_data), a genome-scale metabolic model of an organism or community that the file does not name: 4 reactions and 2 genes.
The model file names no subsystems; reactions are grouped by the subsystem or pathway that their identifiers have in BiGG, VMH, KEGG or MetaCyc, so a group may be only a fragment of its pathway.

- H2O + Xylan (4 backbone units, 1 glcur side chain) <=> D-Glucuronate + Xylotetraose in the cytosol. Alpha-glucuronidase, de-branching xylan, no gene assigned.
- 3 H2O + Xylotetraose <=> 4 D-Xylose in the cytosol. Exo-xylosidase, encoded by k141_22_31 or k141_22_42.
- 2 H2O + Xylotriose <=> 3 D-Xylose in the cytosol. Exo-xylosidase, encoded by k141_22_31 or k141_22_42.
- H2O + Xylobiose <=> 2 D-Xylose in the cytosol. Exo-xylosidase, encoded by k141_22_31 or k141_22_42.

Subsystem: Xylan Metabolism